Lactobacillus rhamnosus strain L156.4 (Tjmoutinho/Lactobacillus): Streptomycin biosynthesis
Organism: Lacticaseibacillus rhamnosus
7 reactions and 9 genes.
The model file names no subsystems; reactions are grouped by the subsystem or pathway that their identifiers have in BiGG, VMH, KEGG or MetaCyc, so a group may be only a fragment of its pathway.

reaction | equation | compartment | EC | gene rule | PMID
dTTP:alpha-D-glucose-1-phosphate thymidylyltransferase | Glucose-1-phosphate + TTP <-> PPi + dTDPglucose | cytosol | 2.7.7.24 | 47715_._248_._peg_._1801 or 47715_._248_._peg_._1842 | -
dTDPglucose 4,6-hydro-lyase | dTDPglucose -> H2O + dTDP-4-oxo-6-deoxy-D-glucose | cytosol | 4.2.1.46 | 47715_._248_._peg_._1800 or 47715_._248_._peg_._1841 | -
1D-myo-Inositol 3-phosphate phosphohydrolase | H2O + Inositol 3-phosphate -> Phosphate + L-Inositol | cytosol | 3.1.3.25 | 47715_._248_._peg_._1049 | -
myo-Inositol:NAD+ 2-oxidoreductase | NAD + L-Inositol <-> NADH + H+ + 2-Inosose | cytosol | 1.1.1.18 | 47715_._248_._peg_._2453 | -
ATP:streptomycin 6-phosphotransferase | ATP + Streptomycin <-> ADP + Streptomycin 6-phosphate | cytosol | 2.7.1.72 | 47715_._248_._peg_._930 | -
ATP:D-glucose 6-phosphotransferase | ATP + D-Glucose <-> ADP + H+ + D-glucose-6-phosphate | cytosol | 2.7.1.1, 2.7.1.2 | 47715_._248_._peg_._1406 | -
dTDP-6-deoxy-L-mannose:NADP+ 4-oxidoreductase | NADP + dTDP-rhamnose <-> NADPH + H+ + dTDP-4-oxo-L-rhamnose | cytosol | 1.1.1.133 | 47715_._248_._peg_._1799 or 47715_._248_._peg_._1799 | -